Galactose metabolism in Salmonella typhimurium (strain 14028s / SGSC 2262)
Subsystem of Path2Models BMID000000141920, a genome-scale metabolic model of Salmonella typhimurium (strain 14028s / SGSC 2262). It holds 29 reactions and 36 genes.
The model assigns no subsystems; reactions are grouped by the KEGG pathway of their KEGG reaction, so a group may be only a fragment of its pathway. Arrows are two-way because the pipeline did not curate directions.

reaction | equation | compartment | EC | gene rule | PMID
alpha-D-Glucose 1-phosphate 1,6-phosphomutase | alpha-D-glucose 6-phosphate(2-) ⇌ alpha-D-glucose 1-phosphate(2-) | intracellular | 5.4.2.10, 5.4.2.2, 5.4.2.5, 5.4.2.6, 5.4.2.8 | STM14_0815 or MetaCyc_GH9O_2836_MONOMER | -
UTP:alpha-D-glucose-1-phosphate uridylyltransferase | H(+) + diphosphate(3-) + UDP-D-glucose(2-) ⇌ H(+) + UTP (3-) + alpha-D-glucose 1-phosphate(2-) | intracellular | 2.7.7.9 | STM14_2118 or STM14_2592 or MetaCyc_GH9O_930_MONOMER or MetaCyc_GH9O_1487_MONOMER | -
UDP-glucose:alpha-D-galactose-1-phosphate uridylyltransferase | alpha-D-galactose 1-phosphate(2-) + UDP-D-glucose(2-) ⇌ alpha-D-glucose 1-phosphate(2-) + UDP-alpha-D-galactose | intracellular | 2.7.7.12 | STM14_0900 or MetaCyc_GH9O_2743_MONOMER | -
UDP-glucose 4-epimerase | UDP-D-glucose(2-) ⇌ UDP-alpha-D-galactose | intracellular | 5.1.3.2 | STM14_0901 or MetaCyc_GH9O_2742_MONOMER | -
UTP:alpha-D-galactose-1-phosphate uridylyltransferase | H(+) + diphosphate(3-) + UDP-alpha-D-galactose ⇌ H(+) + UTP (3-) + alpha-D-galactose 1-phosphate(2-) | intracellular | 2.7.7.10 | STM14_0900 or MetaCyc_GH9O_2743_MONOMER | -
ATP:D-galactose 1-phosphotransferase | H(+) + alpha-D-galactose 1-phosphate(2-) + ADP ⇌ ATP + D-galactopyranose | intracellular | 2.7.1.6 | STM14_0899 | -
R03634 | raffinose + D-galactopyranose ⇌ stachyose + H2O | intracellular | 3.2.1.22 | STM14_5171 | -
R05549 | melibiose + D-galactopyranose ⇌ manninotriose + H2O | intracellular | 3.2.1.22 | STM14_5171 | -
Raffinose galactohydrolase | H2O + raffinose ⇌ sucrose + D-galactopyranose | intracellular | 3.2.1.22 | STM14_5171 | -
Galactosylglycerol galactohydrolase | H2O + 3-beta-D-galactosyl-sn-glycerol ⇌ alditol + D-galactopyranose | intracellular | 3.2.1.22 | STM14_5171 | -
Epimelibiose galactohydrolase | H2O + Epimelibiose ⇌ D-mannopyranose + D-galactopyranose | intracellular | 3.2.1.22 | STM14_5171 | -
Melibiitol galactohydrolase | H2O + 1-O-β-D-glucopyranosyl-D-mannitol ⇌ D-glucitol + D-galactopyranose | intracellular | 3.2.1.22 | STM14_5171 | -
3-O-alpha-D-Galactosyl-1D-myo-inositol galactohydrolase | H2O + alpha-D-galactosyl-(1->3)-1D-myo-inositol ⇌ myo-inositol + D-galactopyranose | intracellular | 3.2.1.22 | STM14_5171 | -
melibiose galactohydrolase | melibiose + H2O ⇌ D-glucopyranose + D-galactopyranose | intracellular | 3.2.1.20, 3.2.1.22 | STM14_5171 | -
sucrose glucohydrolase | sucrose + H2O ⇌ beta-D-fructofuranose + D-glucopyranose | intracellular | 3.2.1.10, 3.2.1.20, 3.2.1.26, 3.2.1.48 | STM14_0475 or STM14_4832 | -
UTP:D-Tagatose 6-phosphate 1-phosphotransferase | 2 H(+) + D-tagatose 1,6-bisphosphate + UDP ⇌ UTP (3-) + D-tagatofuranose 6-phosphate(2-) | intracellular | 2.7.1.11 | STM14_1610 or STM14_3940 or STM14_4885 | -
Galactitol-1-phosphate:NAD oxidoreductase | H(+) + NADH(2-) + D-tagatofuranose 6-phosphate(2-) ⇌ galactitol 1-phosphate + NAD(+) | intracellular | 1.1.1.-, 1.1.1.251 | STM14_3943 or MetaCyc_GH9O_4061_MONOMER | -
Protein-N(pai)-phosphohistidine:sugar N(pai)-phosphotransferase | 2 H(+) + galactitol 1-phosphate + Protein histidine ⇌ galactitol + Protein N(pi)-phospho-L-histidine | intracellular | 2.7.1.69 | STM14_1952 or STM14_1953 or STM14_1955 or STM14_4561 or STM14_4562 or STM14_4563 | -
ATP:D-tagatose-6-phosphate 1-phosphotransferase | H(+) + D-tagatose 1,6-bisphosphate + ADP ⇌ ATP + D-tagatofuranose 6-phosphate(2-) | intracellular | 2.7.1.11, 2.7.1.144, 2.7.1.145, 2.7.1.56 | STM14_1610 or STM14_3940 or STM14_4885 or MetaCyc_GH9O_2011_MONOMER | -
CTP:D-Tagatose 6-phosphate 1-phosphotransferase | 2 H(+) + D-tagatose 1,6-bisphosphate + CDP ⇌ CTP(3-) + D-tagatofuranose 6-phosphate(2-) | intracellular | 2.7.1.11 | STM14_1610 or STM14_3940 or STM14_4885 | -
ITP:D-Tagatose 6-phosphate 1-phosphotransferase | 2 H(+) + D-tagatose 1,6-bisphosphate + IDP ⇌ ITP(3-) + D-tagatofuranose 6-phosphate(2-) | intracellular | 2.7.1.11 | STM14_1610 or STM14_3940 or STM14_4885 | -
UDP-D-galactopyranose furanomutase | UDP-alpha-D-galactose ⇌ UDP-alpha-D-galactofuranose | intracellular | 5.4.99.9 | MetaCyc_GH9O_2810_MONOMER | -
ATP:alpha-D-glucose 6-phosphotransferase | H(+) + alpha-D-glucose 6-phosphate(2-) + ADP ⇌ ATP + alpha-D-glucose | intracellular | 2.7.1.1, 2.7.1.2 | STM14_2956 | -
alpha-D-Glucose 6-phosphate phosphohydrolase | H2O + alpha-D-glucose 6-phosphate(2-) ⇌ phosphate + alpha-D-glucose | intracellular | 3.1.3.9 | STM14_2956 | -
D-tagatose 1,6-bisphosphate D-glyceraldehyde-3-phosphate-lyase (glycerone-phosphate-forming) | D-tagatose 1,6-bisphosphate ⇌ D-glyceraldehyde 3-phosphate + glycerone phosphate | intracellular | 4.1.2.40 | STM14_3939 or MetaCyc_GH9O_4053_MONOMER | -
2-dehydro-3-deoxy-D-galactonate-6-phosphate D-glyceraldehyde-3-phosphate-lyase (pyruvate-forming) | pyruvate + D-glyceraldehyde 3-phosphate ⇌ 6-phosphonato-2-dehydro-3-deoxy-D-galactate(3-) | intracellular | 4.1.2.21 | MetaCyc_GH9O_4756_MONOMER | -
ATP:2-dehydro-3-deoxy-galactonokinase | H(+) + ADP + 6-phosphonato-2-dehydro-3-deoxy-D-galactate(3-) ⇌ 2-dehydro-3-deoxy-D-galactonate + ATP | intracellular | 2.7.1.58 | STM14_4622 or MetaCyc_GH9O_4757_MONOMER | -
D-Galactonate hydro-lyase | D-galactonate ⇌ 2-dehydro-3-deoxy-D-galactonate + H2O | intracellular | 4.2.1.6 | STM14_4620 or MetaCyc_GH9O_4755_MONOMER | -
N-acetyl-D-galactosamine 6-phosphate amidohydrolase | H2O + N-acetyl-D-galactosamine 6-phosphate ⇌ acetate + D-galactosamine 6-phosphate | intracellular | 3.5.1.25 | MetaCyc_GH9O_2856_MONOMER | -

Genes: STM14_0815, MetaCyc_GH9O_2836_MONOMER, STM14_2956, STM14_2118, STM14_2592, MetaCyc_GH9O_930_MONOMER, MetaCyc_GH9O_1487_MONOMER, STM14_3943, MetaCyc_GH9O_4061_MONOMER, STM14_1952, STM14_1953, STM14_1955, STM14_4561, STM14_4562, STM14_4563, STM14_5171, STM14_1610, STM14_3940, STM14_4885, MetaCyc_GH9O_2011_MONOMER, STM14_3939, MetaCyc_GH9O_4053_MONOMER, STM14_0475, STM14_4832, STM14_0901, MetaCyc_GH9O_2742_MONOMER, STM14_0900, MetaCyc_GH9O_2743_MONOMER, STM14_0899, STM14_4622, MetaCyc_GH9O_4757_MONOMER, STM14_4620, MetaCyc_GH9O_4755_MONOMER, MetaCyc_GH9O_2856_MONOMER, MetaCyc_GH9O_2810_MONOMER, MetaCyc_GH9O_4756_MONOMER